Cysteine and methionine metabolism - Pectobacterium parmentieri WPP163
KEGG pathway pwa00270
Organism: Pectobacterium parmentieri WPP163 (Prokaryotes > Bacteria > Enterobacteria > Pectobacterium)
Genes are placed on KEGG's reference pathway by orthology. The organism may not use every step.
Class: Metabolism > Amino acid metabolism

[Methionine biosynthesis, aspartate => homoserine => methionine (module M00017, complete in this genome)]
1) L-Aspartate => 4-Phospho-L-aspartate. ATP + L-Aspartate <=> ADP + 4-Phospho-L-aspartate (R00480, EC 2.7.2.4). Catalysed by aspartate kinase: Pecwa_3947; bifunctional aspartokinase / homoserine dehydrogenase 1: Pecwa_3863; bifunctional aspartokinase / homoserine dehydrogenase 2: Pecwa_0190.
2) 4-Phospho-L-aspartate => L-Aspartate 4-semialdehyde. L-Aspartate 4-semialdehyde + Orthophosphate + NADP+ <=> 4-Phospho-L-aspartate + NADPH + H+ (R02291, EC 1.2.1.11). Catalysed by aspartate-semialdehyde dehydrogenase: Pecwa_4139.
3) L-Aspartate 4-semialdehyde <=> L-Homoserine. L-Homoserine + NAD+ <=> L-Aspartate 4-semialdehyde + NADH + H+ (R01773, EC 1.1.1.3). Catalysed by bifunctional aspartokinase / homoserine dehydrogenase 1: Pecwa_3863; bifunctional aspartokinase / homoserine dehydrogenase 2: Pecwa_0190. Alternatively: L-Homoserine + NADP+ <=> L-Aspartate 4-semialdehyde + NADPH + H+ (R01775, EC 1.1.1.3). Catalysed by bifunctional aspartokinase / homoserine dehydrogenase 1: Pecwa_3863; bifunctional aspartokinase / homoserine dehydrogenase 2: Pecwa_0190.
4) L-Homoserine <=> O-Succinyl-L-homoserine. Succinyl-CoA + L-Homoserine <=> CoA + O-Succinyl-L-homoserine (R01777, EC 2.3.1.46). Catalysed by homoserine O-acetyltransferase/O-succinyltransferase: Pecwa_0430; homoserine O-succinyltransferase/O-acetyltransferase: Pecwa_3959.
5) O-Succinyl-L-homoserine => L-Cystathionine. O-Succinyl-L-homoserine + L-Cysteine <=> L-Cystathionine + Succinate (R03260, EC 2.5.1.48). Catalysed by cystathionine gamma-synthase: Pecwa_0189.
6) From the product of step 3: L-Homoserine => O-Phospho-L-homoserine. ATP + L-Homoserine <=> ADP + O-Phospho-L-homoserine (R01771, EC 2.7.1.39). Catalysed by homoserine kinase: Pecwa_3862.
7) O-Phospho-L-homoserine => L-Cystathionine. Reaction R13363. No gene is listed for this step.
8) L-Cystathionine => L-Homocysteine. L-Cystathionine + H2O <=> L-Homocysteine + Ammonia + Pyruvate (R01286, EC 4.4.1.13). Catalysed by cysteine-S-conjugate beta-lyase: Pecwa_0384, Pecwa_1053.
9) L-Homocysteine => L-Methionine. 5-Methyltetrahydrofolate + L-Homocysteine <=> Tetrahydrofolate + L-Methionine (R00946, EC 2.1.1.13). Catalysed by 5-methyltetrahydrofolate--homocysteine methyltransferase: Pecwa_3951. Alternatively: 5-Methyltetrahydropteroyltri-L-glutamate + L-Homocysteine <=> Tetrahydropteroyltri-L-glutamate + L-Methionine (R04405, EC 2.1.1.14). Catalysed by 5-methyltetrahydropteroyltriglutamate--homocysteine methyltransferase: Pecwa_1367, Pecwa_4356.

[Cysteine biosynthesis, serine => cysteine (module M00021, complete in this genome)]
1) L-Serine <=> O-Acetyl-L-serine. L-Serine + Acetyl-CoA <=> O-Acetyl-L-serine + CoA (R00586, EC 2.3.1.30). Catalysed by serine O-acetyltransferase: Pecwa_4361.
2) O-Acetyl-L-serine + Hydrogen sulfide => L-Cysteine. O-Acetyl-L-serine + Hydrogen sulfide <=> L-Cysteine + Acetate (R00897, EC 2.5.1.47). Catalysed by cysteine synthase: Pecwa_3256.

[Methionine salvage pathway (module M00034, partly present)]
1) L-Methionine => S-Adenosyl-L-methionine. Orthophosphate + Diphosphate + S-Adenosyl-L-methionine <=> ATP + L-Methionine + H2O (R00177, EC 2.5.1.6). Catalysed by S-adenosylmethionine synthetase: Pecwa_3905, Pecwa_4088.
2) S-Adenosyl-L-methionine => S-Adenosylmethioninamine. Reaction R00178. No gene is listed for this step.
3) S-Adenosylmethioninamine => 5'-Methylthioadenosine. Reaction R01920. No gene is listed for this step.
4) 5'-Methylthioadenosine => 5-Methylthio-D-ribose. 5'-Methylthioadenosine + H2O <=> Adenine + 5-Methylthio-D-ribose (R01401, EC 3.2.2.9). Catalysed by adenosylhomocysteine nucleosidase: Pecwa_1179.
5) 5-Methylthio-D-ribose => S-Methyl-5-thio-D-ribose 1-phosphate. ATP + 5-Methylthio-D-ribose <=> ADP + S-Methyl-5-thio-D-ribose 1-phosphate (R04143, EC 2.7.1.100). Catalysed by 5-methylthioribose kinase: Pecwa_3446.
Alternative to steps 4-5: 5'-Methylthioadenosine => S-Methyl-5-thio-D-ribose 1-phosphate. 5'-Methylthioadenosine + Orthophosphate <=> Adenine + S-Methyl-5-thio-D-ribose 1-phosphate (R01402, EC 2.4.2.28). Catalysed by purine-nucleoside/S-methyl-5'-thioadenosine phosphorylase / adenosine deaminase: Pecwa_1137.
6) S-Methyl-5-thio-D-ribose 1-phosphate <=> S-Methyl-5-thio-D-ribulose 1-phosphate (R04420, EC 5.3.1.23). Catalysed by methylthioribose-1-phosphate isomerase: Pecwa_3447.
7) S-Methyl-5-thio-D-ribulose 1-phosphate => 2,3-Diketo-5-methylthiopentyl-1-phosphate. S-Methyl-5-thio-D-ribulose 1-phosphate <=> 2,3-Diketo-5-methylthiopentyl-1-phosphate + H2O (R07392, EC 4.2.1.109). Catalysed by methylthioribulose-1-phosphate dehydratase: Pecwa_3457.
8) 2,3-Diketo-5-methylthiopentyl-1-phosphate => 2-Hydroxy-3-keto-5-methylthiopentenyl-1-phosphate. Reaction R07393. No gene is listed for this step.
9) 2-Hydroxy-3-keto-5-methylthiopentenyl-1-phosphate => 1,2-Dihydroxy-5-(methylthio)pent-1-en-3-one. Reaction R07394. No gene is listed for this step.
Alternative to steps 8-9: 2,3-Diketo-5-methylthiopentyl-1-phosphate => 1,2-Dihydroxy-5-(methylthio)pent-1-en-3-one. 2,3-Diketo-5-methylthiopentyl-1-phosphate + H2O <=> 1,2-Dihydroxy-5-(methylthio)pent-1-en-3-one + Orthophosphate (R07395, EC 3.1.3.77). Catalysed by enolase-phosphatase E1: Pecwa_3456.
10) 1,2-Dihydroxy-5-(methylthio)pent-1-en-3-one => 4-Methylthio-2-oxobutanoic acid. 1,2-Dihydroxy-5-(methylthio)pent-1-en-3-one + Oxygen <=> 4-Methylthio-2-oxobutanoic acid + Formate (R07364, EC 1.13.11.54). Catalysed by 1,2-dihydroxy-3-keto-5-methylthiopentene dioxygenase: Pecwa_1549, Pecwa_3455.
11) 4-Methylthio-2-oxobutanoic acid => L-Methionine. 4-Methylthio-2-oxobutanoic acid + L-Glutamate <=> L-Methionine + 2-Oxoglutarate (R07396, EC 2.6.1.57). Catalysed by aromatic-amino-acid transaminase: Pecwa_3642.

[Cysteine biosynthesis, methionine => cysteine (module M00609, partly present)]
1) L-Methionine => S-Adenosyl-L-methionine. Reaction R00177 (Pecwa_3905, Pecwa_4088), as in step 1 of module M00034.
2) S-Adenosyl-L-methionine => S-Adenosyl-L-homocysteine. Reaction R10404. No gene is listed for this step.
3) S-Adenosyl-L-homocysteine => S-Ribosyl-L-homocysteine. S-Adenosyl-L-homocysteine + H2O <=> S-Ribosyl-L-homocysteine + Adenine (R00194, EC 3.2.2.9). Catalysed by adenosylhomocysteine nucleosidase: Pecwa_1179.
4) S-Ribosyl-L-homocysteine => L-Homocysteine. S-Ribosyl-L-homocysteine <=> (S)-4,5-Dihydroxypentane-2,3-dione + L-Homocysteine (R01291, EC 4.4.1.21). Catalysed by S-ribosylhomocysteine lyase: Pecwa_1121.
5) L-Homocysteine => L-Cystathionine. Reaction R10305. No gene is listed for this step.
6) L-Cystathionine <=> L-Cysteine. Reaction R01001. No gene is listed for this step.

[Further reactions]
S-Adenosyl-L-methionine => S-Adenosyl-L-homocysteine. S-Adenosyl-L-methionine + DNA cytosine <=> S-Adenosyl-L-homocysteine + 5-Methylcytosine in DNA (R04858, EC 2.1.1.37). Catalysed by DNA (cytosine-5)-methyltransferase 1: Pecwa_1656.
Methanethiol => L-Methionine. O-Acetyl-L-homoserine + Methanethiol <=> L-Methionine + Acetate (R00651, EC 2.5.1.49). Catalysed by O-acetylhomoserine (thiol)-lyase: Pecwa_0929.
S-Adenosyl-L-methionine => N-Acyl-L-homoserine lactone + 5'-Methylthioadenosine. Acyl-[acyl-carrier protein] + S-Adenosyl-L-methionine <=> Acyl-carrier protein + 5'-Methylthioadenosine + N-Acyl-L-homoserine lactone (R08940, EC 2.3.1.184). Catalysed by acyl homoserine lactone synthase: Pecwa_4429.
1,2-Dihydroxy-5-(methylthio)pent-1-en-3-one => 3-(Methylthio)propanoate. 1,2-Dihydroxy-5-(methylthio)pent-1-en-3-one + Oxygen <=> 3-(Methylthio)propanoate + Formate + CO (R07363, EC 1.13.11.53). Catalysed by 1,2-dihydroxy-3-keto-5-methylthiopentene dioxygenase: Pecwa_1549, Pecwa_3455.
L-Homocysteine => L-Methionine. S-Methyl-L-methionine + L-Homocysteine <=> 2 L-Methionine (R11063, EC 2.1.1.10). Catalysed by homocysteine S-methyltransferase: Pecwa_2926.
L-Homoserine => O-Acetyl-L-homoserine. Acetyl-CoA + L-Homoserine <=> CoA + O-Acetyl-L-homoserine (R01776, EC 2.3.1.31). Catalysed by homoserine O-acetyltransferase/O-succinyltransferase: Pecwa_0430; homoserine O-succinyltransferase/O-acetyltransferase: Pecwa_3959.
O-Acetyl-L-homoserine => L-Homocysteine. O-Acetyl-L-homoserine + Hydrogen sulfide <=> L-Homocysteine + Acetate (R01287, EC 2.5.1.49). Catalysed by O-acetylhomoserine (thiol)-lyase: Pecwa_0929.
O-Acetyl-L-homoserine => L-Homocysteine. O-Acetyl-L-homoserine + Thiosulfate + Thioredoxin + H+ <=> L-Homocysteine + Sulfite + Thioredoxin disulfide + Acetate (R02026). Catalysed by cystathionine gamma-synthase: Pecwa_0189; O-acetylhomoserine (thiol)-lyase: Pecwa_0929.
O-Acetyl-L-homoserine => L-Cystathionine. O-Acetyl-L-homoserine + L-Cysteine <=> L-Cystathionine + Acetate (R03217, EC 2.5.1.48). Catalysed by cystathionine gamma-synthase: Pecwa_0189.
O-Succinyl-L-homoserine => 2-Oxobutanoate. O-Succinyl-L-homoserine + H2O <=> 2-Oxobutanoate + Succinate + Ammonia (R00999, EC 2.5.1.48). Catalysed by cystathionine gamma-synthase: Pecwa_0189.
2-Oxobutanoate <=> (S)-2-Aminobutanoate. (S)-2-Aminobutanoate + 2-Oxoglutarate <=> 2-Oxobutanoate + L-Glutamate (R10991, EC 2.6.1.42). Catalysed by branched-chain amino acid aminotransferase: Pecwa_4219.
(S)-2-Aminobutanoate => gamma-L-Glutamyl-L-2-aminobutyrate. ATP + L-Glutamate + (S)-2-Aminobutanoate <=> ADP + Orthophosphate + gamma-L-Glutamyl-L-2-aminobutyrate (R10993, EC 6.3.2.2). Catalysed by glutamate---cysteine ligase: Pecwa_1120.
gamma-L-Glutamyl-L-2-aminobutyrate => Ophthalmate. ATP + gamma-L-Glutamyl-L-2-aminobutyrate + Glycine <=> ADP + Orthophosphate + Ophthalmate (R10994, EC 6.3.2.3). Catalysed by glutathione synthase: Pecwa_3909.
O-Succinyl-L-homoserine => L-Homocysteine. O-Succinyl-L-homoserine + Hydrogen sulfide <=> L-Homocysteine + Succinate (R01288, EC 2.5.1.48). Catalysed by cystathionine gamma-synthase: Pecwa_0189.
L-Cysteine <=> Pyruvate. L-Cysteine + H2O <=> Hydrogen sulfide + Pyruvate + Ammonia (R00782, EC 4.4.1.13). Catalysed by cysteine-S-conjugate beta-lyase: Pecwa_0384, Pecwa_1053.
3-Sulfino-L-alanine => 3-Sulfinylpyruvate. 3-Sulfino-L-alanine + 2-Oxoglutarate <=> 3-Sulfinylpyruvate + L-Glutamate (R02619, EC 2.6.1.1). Catalysed by aspartate aminotransferase: Pecwa_2055.
Mercaptopyruvate => Pyruvate. Mercaptopyruvate + Thioredoxin <=> Hydrogen sulfide + Pyruvate + Thioredoxin disulfide (R03105, EC 2.8.1.2). Catalysed by thiosulfate/3-mercaptopyruvate sulfurtransferase: Pecwa_1047, Pecwa_1253.
L-Cysteine <=> Mercaptopyruvate. L-Cysteine + 2-Oxoglutarate <=> Mercaptopyruvate + Glutamate (R00896, EC 2.6.1.1). Catalysed by aspartate aminotransferase: Pecwa_2055.
L-Cysteate <=> 3-Sulfopyruvate. L-Cysteate + 2-Oxoglutarate <=> 3-Sulfopyruvate + L-Glutamate (R02433, EC 2.6.1.1). Catalysed by aspartate aminotransferase: Pecwa_2055.
L-Cysteate => HSO3- + Pyruvate. L-Cysteate + H2O <=> Pyruvate + HSO3- + Ammonia (R07634, EC 4.4.1.25). Catalysed by L-cysteate sulfo-lyase: Pecwa_1802.
L-Cysteine <=> D-Cysteine (R00903, EC 5.1.1.10). Catalysed by amino-acid racemase: Pecwa_3160.
L-Cystine => Thiocysteine. L-Cystine + H2O <=> Pyruvate + Ammonia + Thiocysteine (R02408, EC 4.4.1.13). Catalysed by cysteine-S-conjugate beta-lyase: Pecwa_0384, Pecwa_1053.
L-Serine => Dehydroalanine. L-Serine <=> Dehydroalanine + H2O (R00590, EC 4.3.1.17). Catalysed by L-serine dehydratase: Pecwa_2223.
O-Phospho-L-serine <=> 3-Phosphonooxypyruvate. O-Phospho-L-serine + 2-Oxoglutarate <=> 3-Phosphonooxypyruvate + L-Glutamate (R04173, EC 2.6.1.52). Catalysed by phosphoserine aminotransferase: Pecwa_2000.
3-Phosphonooxypyruvate <=> 3-Phospho-D-glycerate. 3-Phospho-D-glycerate + NAD+ <=> 3-Phosphonooxypyruvate + NADH + H+ (R01513, EC 1.1.1.95). Catalysed by D-3-phosphoglycerate dehydrogenase / 2-oxoglutarate reductase: Pecwa_3876.
O-Phospho-L-serine => L-Cysteine. O-Phospho-L-serine + Hydrogen sulfide <=> L-Cysteine + Orthophosphate (R07274, EC 2.5.1.47). Catalysed by cysteine synthase: Pecwa_3256.
L-Methionine S-oxide => L-Methionine. L-Methionine + Thioredoxin disulfide + H2O <=> L-Methionine S-oxide + Thioredoxin (R02025, EC 1.8.4.14). Catalysed by L-methionine (R)-S-oxide reductase: Pecwa_2139.
(2R)-3-Sulfolactate <=> 3-Sulfopyruvate. (2R)-3-Sulfolactate + NAD+ <=> 3-Sulfopyruvate + NADH + H+ (R07136, EC 1.1.1.37). Catalysed by malate dehydrogenase: Pecwa_0788.
D-Cysteate + H2O <=> Pyruvate + HSO3- + Ammonia (R13759). Catalysed by L-cysteate sulfo-lyase: Pecwa_1802.

[Other genes on the map]
Pecwa_1013: cysteine synthase
Pecwa_1005: cysteine synthase

[Modules complete in this genome]
Cysteine biosynthesis, serine => cysteine (M00021)
Methionine biosynthesis, aspartate => homoserine => methionine (M00017)
